Model Exported from COBRA Toolbox (emilpaulitz/PCM): Arginine and proline metabolism
Organism: an organism or community that the file does not name
20 reactions and 28 genes.

1. L-proline:NAD+ 5-oxidoreductase (R01248), EC 1.5.1.2
   NAD+ + L-Proline <-> NADH + 2 H+, proton + (S)-1-pyrroline-5-carboxylate  (chloroplast)
   Rhea 14105, 14106; KEGG R01248; MetaNetX MNXR102303

2. 2-(Nomega-L-arginino)succinate arginine-lyase (fumarate-forming) (R01086), EC 4.3.2.1
   N-(L-Arginino)succinate <-> L-Arginine + 2 H+, proton + Fumarate  (chloroplast)
   Genes: ATBur_0_5G19250
   Rhea 24020, 24021; KEGG R01086; MetaNetX MNXR138059

3. L-arginine amidinohydrolase (R00551), EC 3.5.3.1
   H2O, water + L-Arginine <-> L-Ornithine + Urea  (chloroplast)
   Genes: At4g08870
   Rhea 20569, 20570; KEGG R00551; MetaNetX MNXR95945
   Note: Imported from aragem model, gpr from Uniprot

4. Carbamoyl-phosphate:L-ornithine carbamoyltransferase (R01398), EC 2.1.3.3
   L-Ornithine + Carbamoyl phosphate <-> Orthophosphate + L-Citrulline  (chloroplast)
   Genes: ATBur_0_1G67400
   Rhea 19513, 19514; KEGG R01398; MetaNetX MNXR102137

5. L-Citrulline:L-aspartate ligase (AMP-forming) (R01954), EC 6.3.4.5
   Adenosine 5-triphosphate + Aspartate + L-Citrulline -> Diphosphate, Pyrophosphate + Adenosine 5-monophosphate + N-(L-Arginino)succinate  (chloroplast)
   Genes: ATBur_0_4G31930
   Rhea 10932, 10933; KEGG R01954; MetaNetX MNXR138060

6. L-ornithine:2-oxo-acid aminotransferase (R00667), EC 2.6.1.13
   alpha-Ketoglutarate, 2-Oxoglutarate + L-Ornithine + H+, proton <-> Glutamate + L-glutamic  (chloroplast)
   Genes: GRMZM2G119583_T02.CDS or GRMZM2G119583_T01.CDS or GRMZM2G005973_T01.CDS
   Rhea 25160, 25161; KEGG R00667; MetaNetX MNXR102220
   Note: Evidence and GPR from Uniprot or BRENDA

7. L-Aspartate:2-oxoglutarate aminotransferase (R00355), EC 2.6.1.1
   alpha-Ketoglutarate, 2-Oxoglutarate + Aspartate <-> Glutamate + Oxaloacetate  (chloroplast)
   Genes: ATBur_0_2G21850 or ATBur_0_4G39080
   Rhea 21824, 21825; KEGG R00355; MetaNetX MNXR192556

8. N2-Acetyl-L-ornithine:2-oxoglutarate aminotransferase (R02283), EC 2.6.1.11
   alpha-Ketoglutarate, 2-Oxoglutarate + H+, proton + N-Acetylornithine <-> Glutamate + N-Acetyl-L-glutamate 5-semialdehyde  (chloroplast)
   Genes: ATBur_0_1G72450
   Rhea 18049, 18050; KEGG R02283; MetaNetX MNXR95388

9. L-glutamate:NADP+ oxidoreductase (deaminating) (R00248), EC 1.4.1.13, 1.4.1.3, 1.4.1.4
   H2O, water + NADP+ + Glutamate <-> NADPH + Ammonia + alpha-Ketoglutarate, 2-Oxoglutarate + H+, proton  (chloroplast)
   Genes: P28998
   Rhea 11612, 11613; KEGG R00248; MetaNetX MNXR100086
   Note: Imported from aragem model, gpr from Uniprot

10. L-glutamate:NAD+ oxidoreductase (deaminating) (R00243), EC 1.4.1.14, 1.4.1.2, 1.4.1.3
   H2O, water + NAD+ + Glutamate <-> NADH + Ammonia + alpha-Ketoglutarate, 2-Oxoglutarate + H+, proton  (chloroplast)
   Genes: At5g53460
   Rhea 15133, 15134; KEGG R00243; MetaNetX MNXR144972
   Note: Imported from aragem model, gpr from Uniprot

11. ATP:N-acetyl-L-glutamate 5-phosphotransferase (R02649), EC 2.7.2.8
   Adenosine 5-triphosphate + H+, proton + N-Acetyl-L-glutamate <-> Adenosine 5-diphosphate + N-Acetyl-L-glutamate 5-phosphate  (chloroplast)
   Genes: ATBur_0_3G52600
   Rhea 14629, 14630; KEGG R02649; MetaNetX MNXR95256

12. N-acetyl-L-glutamate-5-semialdehyde:NADP+ 5-oxidoreductase (phosphrylating) (R03443), EC 1.2.1.38
   NADP+ + Orthophosphate + H+, proton + N-Acetyl-L-glutamate 5-semialdehyde <-> NADPH + N-Acetyl-L-glutamate 5-phosphate  (chloroplast)
   Genes: ATBur_0_2G19660
   Rhea 21588, 21589; KEGG R03443; MetaNetX MNXR95530

13. (spontaneous) (R03314)
   L-glutamic <-> H2O, water + H+, proton + (S)-1-pyrroline-5-carboxylate  (chloroplast)
   Rhea 28234, 28235; KEGG R03314; MetaNetX MNXR153703

14. L-glutamine amidohydrolase (R00256), EC 1.4.7.1, 2.6.1.85, 6.3.4.2, 6.3.5.5
   H2O, water + Glutamine -> Ammonia + Glutamate  (chloroplast)
   Genes: ATBur_0_2G27980 or ATBur_0_2G39900 or ATBur_0_5G13080 or ATBur_0_5G52300
   Rhea 15889, 15890; KEGG R00256; MetaNetX MNXR100030

15. acetyl-CoA:L-glutamate N-acetyltransferase (R00259), EC 2.3.1.1
   [FA0705] CoA 2:0 [Acetyl coenzyme A] + Glutamate + H+, proton <-> CoA + N-Acetyl-L-glutamate  (chloroplast)
   Genes: At2g37500 or At4g37670 or At2g22910
   Rhea 24292, 24293; KEGG R00259; MetaNetX MNXR190531

16. CBP synthase (CBPS_h), EC 6.3.5.5
   H2O, water + 2 Adenosine 5-triphosphate + Glutamine + Bicarbonate -> 2 Adenosine 5-diphosphate + Orthophosphate + Glutamate + 2 H+, proton + Carbamoyl phosphate  (chloroplast)
   Genes: ATBur_0_1G36520 and ATBur_0_3G36790
   Rhea 18633, 18634; KEGG R00575; MetaNetX MNXR96485

17. carbon-dioxide:ammonia ligase (ADP-forming,carbamate-phosphorylating) (R00149), EC 6.3.4.16
   H2O, water + 2 Adenosine 5-triphosphate + CO2, carbon dioxide + Ammonia -> 2 Adenosine 5-diphosphate + Orthophosphate + 3 H+, proton + Carbamoyl phosphate  (chloroplast)
   Genes: At1g29900
   KEGG R00149; MetaNetX MNXR96884
   Note: Imported from aragem model, gpr from Uniprot

18. agmatine amidinohydrolase (R01157), EC 3.5.3.11
   H2O, water + Agmatine -> Urea + Putrescine  (chloroplast)
   Genes: At4g08870
   Rhea 13929, 13930; KEGG R01157; MetaNetX MNXR95554
   Note: Imported from aragem model, gpr from Uniprot

19. N2-acetyl-L-ornithine amidohydrolase (R00669), EC 3.5.1.14, 3.5.1.16
   H2O, water + N-Acetylornithine -> Acetate + L-Ornithine + H+, proton  (chloroplast)
   Genes: Potri.001G143200 or Potri.003G091100
   Rhea 15941, 15942; KEGG R00669; MetaNetX MNXR95377
   Note: Evidence and GPR from Uniprot or BRENDA

20. L-arginine carboxy-lyase (agmatine-forming) (R00566), EC 4.1.1.19
   L-Arginine -> CO2, carbon dioxide + Agmatine  (chloroplast)
   Genes: At4g34710 or At2g16500
   Rhea 17641, 17642; KEGG R00566; MetaNetX MNXR95940
   Note: Imported from aragem model, gpr from Uniprot

Genes: ATBur_0_2G27980, ATBur_0_2G39900, ATBur_0_5G13080, ATBur_0_5G52300, ATBur_0_2G21850, ATBur_0_4G39080, ATBur_0_5G19250, ATBur_0_1G67400, ATBur_0_4G31930, ATBur_0_1G72450, ATBur_0_3G52600, ATBur_0_2G19660, ATBur_0_1G36520, ATBur_0_3G36790, At1g29900, P28998, At2g37500, At4g37670, At2g22910, At4g08870, At4g34710, At2g16500, At5g53460, GRMZM2G119583_T02.CDS, GRMZM2G119583_T01.CDS, GRMZM2G005973_T01.CDS, Potri.001G143200, Potri.003G091100